One subsystem of Path2Models BMID000000140255, a genome-scale metabolic model of Acinetobacter baumannii (strain ACICU): 27 reactions and 65 genes.
The model assigns no subsystems; reactions are grouped by the KEGG pathway of their KEGG reaction, so a group may be only a fragment of its pathway. Arrows are two-way because the pipeline did not curate directions.

1. Butanoyl-CoA:oxygen 2-oxidoreductase, EC 1.3.3.6, 1.3.8.1, 1.3.8.7, 1.3.99.-, 1.3.99.2, 1.3.99.3
   H(+) + crotonoyl-CoA(4-) + FADH2 <-> H(+) + butanoyl-CoA + FAD  (intracellular)
   Genes: ACICU_02533 or ACICU_01667 or ACICU_01944 or ACICU_01945 or ACICU_03213
   KEGG R01175

2. Butanoyl-CoA:(acceptor) 2,3-oxidoreductase, EC 1.3.1.44, 1.3.8.1, 1.3.99.2
   H(+) + NADH(2-) + crotonoyl-CoA(4-) <-> butanoyl-CoA + NAD(+)  (intracellular)
   Genes: ACICU_01667 or ACICU_01944 or ACICU_01945 or ACICU_02533 or ACICU_03213
   KEGG R01171

3. Butanoyl-CoA:acetate CoA-transferase, EC 2.8.3.8
   acetyl-CoA(4-) + butyrate <-> butanoyl-CoA + acetate  (intracellular)
   Genes: MetaCyc_GI27_1807_MONOMER
   KEGG R01179

4. butanal:NADP+ oxidoreductase (CoA-acylating), EC 1.2.1.10, 1.2.1.57
   H(+) + butanoyl-CoA + NADPH <-> butanal + CoA + NADP(+)  (intracellular)
   KEGG R01173

5. R03545, EC 1.1.1.-
   H(+) + butanal + NADPH <-> butan-1-ol + NADP(+)  (intracellular)
   KEGG R03545

6. Succinate-semialdehyde:NADP+ oxidoreductase, EC 1.2.1.16, 1.2.1.79
   2 H(+) + succinate(2-) + NADPH <-> 4-oxobutanoate + H2O + NADP(+)  (intracellular)
   Genes: ACICU_00806 or ACICU_01368 or ACICU_01369 or ACICU_03476 or MetaCyc_GI27_3550_MONOMER or MetaCyc_GI27_838_MONOMER
   KEGG R00714

7. (S)-3-Hydroxybutanoyl-CoA:NADP+ oxidoreductase, EC 1.1.1.157, 1.1.1.35
   H(+) + acetoacetyl-CoA(4-) + NADPH <-> (S)-3-hydroxybutanoyl-CoA(4-) + NADP(+)  (intracellular)
   Genes: ACICU_01343 or ACICU_01392 or ACICU_00322 or ACICU_03101
   KEGG R01976

8. (S)-3-Hydroxybutanoyl-CoA:NAD+ oxidoreductase, EC 1.1.1.157, 1.1.1.211, 1.1.1.35
   H(+) + NADH(2-) + acetoacetyl-CoA(4-) <-> (S)-3-hydroxybutanoyl-CoA(4-) + NAD(+)  (intracellular)
   Genes: ACICU_00322 or ACICU_03101 or ACICU_01343 or ACICU_01392
   KEGG R01975

9. (S)-3-Hydroxybutanoyl-CoA hydro-lyase, EC 4.2.1.-, 4.2.1.116, 4.2.1.17, 4.2.1.55
   H2O + crotonoyl-CoA(4-) <-> (S)-3-hydroxybutanoyl-CoA(4-)  (intracellular)
   Genes: ACICU_00133 or ACICU_00322 or ACICU_01341 or ACICU_03101 or MetaCyc_GI27_139_MONOMER or MetaCyc_GI27_599_MONOMER or MetaCyc_GI27_936_MONOMER or MetaCyc_GI27_1372_MONOMER or MetaCyc_GI27_1378_MONOMER or MetaCyc_GI27_1379_MONOMER or MetaCyc_GI27_1423_MONOMER or MetaCyc_GI27_1431_MONOMER or MetaCyc_GI27_1446_MONOMER or MetaCyc_GI27_1653_MONOMER or MetaCyc_GI27_2870_MONOMER or MetaCyc_GI27_3265_MONOMER
   KEGG R03026

10. (S)-3-Hydroxybutanoyl-CoA 3-epimerase, EC 5.1.2.3
   (R)-3-hydroxybutanoyl-CoA(4-) <-> (S)-3-hydroxybutanoyl-CoA(4-)  (intracellular)
   Genes: ACICU_00322 or ACICU_03101
   KEGG R03276

11. (R)-3-Hydroxybutanoate:NAD+ oxidoreductase, EC 1.1.1.30
   (R)-3-hydroxybutanoate + NAD(+) <-> H(+) + NADH(2-) + acetoacetate  (intracellular)
   Genes: ACICU_01774 or MetaCyc_GI27_1812_MONOMER
   KEGG R01361

12. (S)-3-hydroxy-3-methylglutaryl-CoA acetoacetate-lyase (acetyl-CoA-forming), EC 4.1.3.4
   acetoacetate + acetyl-CoA(4-) <-> (3S)-3-hydroxy-3-methylglutaryl-CoA(5-)  (intracellular)
   Genes: ACICU_01407
   KEGG R01360

13. succinyl-CoA:acetoacetate CoA-transferase, EC 2.8.3.5
   acetoacetate + succinyl-CoA(5-) <-> acetoacetyl-CoA(4-) + succinate(2-)  (intracellular)
   Genes: ACICU_01769 or ACICU_01770
   KEGG R00410

14. Acetyl-CoA:acetyl-CoA C-acetyltransferase, EC 2.3.1.16, 2.3.1.9
   CoA + acetoacetyl-CoA(4-) <-> 2 acetyl-CoA(4-)  (intracellular)
   Genes: ACICU_01391 or ACICU_01767 or ACICU_02254 or ACICU_03091 or ACICU_03100
   KEGG R00238

15. Acetyl-CoA:formate C-acetyltransferase, EC 1.97.1.4, 2.3.1.54
   CoA + pyruvate <-> acetyl-CoA(4-) + formate  (intracellular)
   Genes: ACICU_01735 or ACICU_01736 or ACICU_01737 or ACICU_01738 or ACICU_02953 or ACICU_03185 or ACICU_03524 or ACICU_03525
   KEGG R00212

16. pyruvate:ferredoxin 2-oxidoreductase (CoA-acetylating), EC 1.2.7.-, 1.2.7.1
   H(+) + CO(2) + reduced ferredoxin + acetyl-CoA(4-) <-> CoA + oxidized ferredoxin + pyruvate  (intracellular)
   Genes: ACICU_01735 or ACICU_01736 or ACICU_01737 or ACICU_01738 or ACICU_02953 or ACICU_03185 or ACICU_03524 or ACICU_03525
   KEGG R01196

17. pyruvate:pyruvate acetaldehydetransferase (decarboxylating), EC 2.2.1.6, 4.1.3.18
   H(+) + 2 pyruvate <-> CO(2) + 2-acetyllactate  (intracellular)
   Genes: ACICU_00551 or ACICU_00552 or ACICU_00919 or MetaCyc_GI27_572_MONOMER or MetaCyc_GI27_573_MONOMER
   KEGG R00006, R00226

18. (R)-Malate:NAD+ oxidoreductase (decarboxylating), EC 1.1.1.83
   (R)-malate(2-) + NAD(+) <-> NADH(2-) + CO(2) + pyruvate  (intracellular)
   Genes: ACICU_00802
   KEGG R00215

19. L-glutamate 1-carboxy-lyase (4-aminobutanoate-forming), EC 4.1.1.15, 4.1.1.19
   H(+) + L-glutamate <-> CO(2) + 4-aminobutanoate  (intracellular)
   Genes: MetaCyc_GI27_2706_MONOMER
   KEGG R00261

20. 4-aminobutanoate:2-oxoglutarate aminotransferase, EC 2.6.1.19
   4-oxobutanoate + L-glutamate <-> 4-aminobutanoate + 2-oxoglutarate  (intracellular)
   Genes: ACICU_03477 or MetaCyc_GI27_3551_MONOMER
   KEGG R01648

21. 4-aminobutyrate transaminase (pyruvate dependent), EC 2.6.1.-, 2.6.1.96
   4-oxobutanoate + L-alanine zwitterion <-> 4-aminobutanoate + pyruvate  (intracellular)
   Genes: ACICU_03477
   KEGG R10178

22. Succinate-semialdehyde:NAD+ oxidoreductase, EC 1.2.1.16, 1.2.1.24
   2 H(+) + NADH(2-) + succinate(2-) <-> 4-oxobutanoate + H2O + NAD(+)  (intracellular)
   Genes: ACICU_00806 or ACICU_01368 or ACICU_01369 or ACICU_03476 or MetaCyc_GI27_3550_MONOMER
   KEGG R00713

23. (R,R)-Butane-2,3-diol:NAD+ oxidoreductase, EC 1.1.1.4
   H(+) + NADH(2-) + (R)-acetoin <-> (R,R)-butane-2,3-diol + NAD(+)  (intracellular)
   Genes: ACICU_01739 or ACICU_01740
   KEGG R02946

24. (R)-Acetoin:NAD+ oxidoreductase, EC 1.1.1.303, 1.1.1.4, 1.1.1.5
   H(+) + NADH(2-) + butane-2,3-dione <-> (R)-acetoin + NAD(+)  (intracellular)
   Genes: ACICU_01739 or ACICU_01740
   KEGG R02855

25. Succinate:ubiquinone oxidoreductase, EC 1.3.5.1
   succinate(2-) + Ubiquinone <-> Ubiquinol + fumarate(2-)  (intracellular)
   Genes: ACICU_02957 or ACICU_02958 or ACICU_02959 or ACICU_02960
   KEGG R02164

26. R04254, EC 2.3.1.-
   CoA + poly(3-hydroxybutyrate) <-> (R)-3-hydroxybutanoyl-CoA(4-)  (intracellular)
   Genes: ACICU_02426
   KEGG R04254

27. (3R)-3-Hydroxybutanoyl-CoA hydro-lyase, EC 1.1.1.36, 4.2.1.55
   H2O + crotonoyl-CoA(4-) <-> (R)-3-hydroxybutanoyl-CoA(4-)  (intracellular)
   Genes: MetaCyc_GI27_138_MONOMER
   KEGG R03027

Genes: ACICU_02533, ACICU_01667, ACICU_01944, ACICU_01945, ACICU_03213, ACICU_00322, ACICU_03101, ACICU_01343, ACICU_01392, ACICU_00133, ACICU_01341, MetaCyc_GI27_139_MONOMER, MetaCyc_GI27_599_MONOMER, MetaCyc_GI27_936_MONOMER, MetaCyc_GI27_1372_MONOMER, MetaCyc_GI27_1378_MONOMER, MetaCyc_GI27_1379_MONOMER, MetaCyc_GI27_1423_MONOMER, MetaCyc_GI27_1431_MONOMER, MetaCyc_GI27_1446_MONOMER, MetaCyc_GI27_1653_MONOMER, MetaCyc_GI27_2870_MONOMER, MetaCyc_GI27_3265_MONOMER, ACICU_01391, ACICU_01767, ACICU_02254, ACICU_03091, ACICU_03100, ACICU_01407, ACICU_01774, MetaCyc_GI27_1812_MONOMER, ACICU_01769, ACICU_01770, ACICU_00806, ACICU_01368, ACICU_01369, ACICU_03476, MetaCyc_GI27_3550_MONOMER, MetaCyc_GI27_838_MONOMER, ACICU_03477, MetaCyc_GI27_3551_MONOMER, ACICU_00551, ACICU_00552, ACICU_00919, MetaCyc_GI27_572_MONOMER, MetaCyc_GI27_573_MONOMER, ACICU_02426, ACICU_00802, ACICU_01739, ACICU_01740, ACICU_01735, ACICU_01736, ACICU_01737, ACICU_01738, ACICU_02953, ACICU_03185, ACICU_03524, ACICU_03525, ACICU_02957, ACICU_02958, ACICU_02959, ACICU_02960, MetaCyc_GI27_138_MONOMER, MetaCyc_GI27_2706_MONOMER, MetaCyc_GI27_1807_MONOMER

Subsystem: Butanoate metabolism